One subsystem of 483.52 (emmamglass/Bacterial_Pathogens_GENRE_Database), a genome-scale metabolic model of Neisseria cinerea: 10 reactions and 11 genes.
The model file names no subsystems; reactions are grouped by the subsystem or pathway that their identifiers have in BiGG, VMH, KEGG or MetaCyc, so a group may be only a fragment of its pathway.
The model names genes by KEGG entries, such as ncz:NCTC10294_01455. These are probably homologs, not this organism's own genes.

reaction | equation | compartment | EC | gene rule | PMID
Glyoxalase Ii | (R)-S-Lactoylglutathione + H2O <=> D-Lactate + GSH + H+ | cytosol | 3.1.2.6 | ncz:NCTC10294_01455 or ncz:NCTC10294_01369 | -
(R)-S-Lactoylglutathione methylglyoxal-lyase (isomerizing) | (R)-S-Lactoylglutathione <=> 2-Oxopropanal + GSH | cytosol | 4.4.1.5 | ncz:NCTC10294_00054 | -
Aldehyde Dehydrogenase | H2O + NAD + 2-Oxopropanal <=> NADH + Pyruvate + 2 H+ | cytosol | 1.2.1.22, 1.2.1.23, 1.2.1.3 | ncz:NCTC10294_01745 | -
L-Lactate Dehydrogenase (Ferricytochrome) | L-Lactate + 2 Cytochrome c3+ <=> Pyruvate + 2 H+ + 2 Cytochrome c2+ | cytosol | 1.1.2.3 | ncz:NCTC10294_00579 | -
ATP:pyruvate, water phosphotransferase | H2O + ATP + Pyruvate => Phosphate + AMP + Phosphoenolpyruvate + 3 H+ | cytosol | 2.7.9.2 | ncz:NCTC10294_00270 | -
Phosphoenolpyruvate Carboxylase | H2O + CO2 + Phosphoenolpyruvate <=> Phosphate + Oxaloacetate + H+ | cytosol | 4.1.1.31 | ncz:NCTC10294_01383 | -
(S)-Malate:(acceptor) oxidoreductase | FAD + L-Malate <=> Oxaloacetate + FADH2 | cytosol | 1.1.5.4 | ncz:NCTC10294_01421 or acti:UA75_05545 | -
D-Lactate Dehydrogenase | NAD + D-Lactate <=> NADH + Pyruvate + H+ | cytosol | 1.1.1.28 | ncz:NCTC10294_00563 | -
Malate Dehydrogenase (Oxaloacetate Decarboxylating) (Nadp+) | NADP + L-Malate <=> NADPH + CO2 + Pyruvate | cytosol | 1.1.1.40 | ncz:NCTC10294_00302 | -
(S)-lactaldehyde:NAD+ oxidoreductase | L-Lactaldehyde + H2O + NAD <=> NADH + 2 H+ + L-Lactate | cytosol | 1.2.1.-, 1.2.1.21, 1.2.1.22 | ncz:NCTC10294_01745 | -

Subsystem: Pyruvate metabolism